Fatty acid degradation - Bacillus sp. 1s-1
KEGG pathway bacj00071
Organism: Bacillus sp. 1s-1 (Prokaryotes > Bacteria > Bacilli > Bacillus)
Projected from a reference pathway through KEGG orthologs, so not all of it need apply to this organism.
Only part of this genome's gene assignments is listed here.
Class: Metabolism > Lipid metabolism

Reactions:
* trans-Hexadec-2-enoyl-CoA <=> (S)-3-Hydroxyhexadecanoyl-CoA. (S)-3-Hydroxyhexadecanoyl-CoA <=> trans-Hexadec-2-enoyl-CoA + H2O (R04738, EC 4.2.1.17). Catalysed by enoyl-CoA hydratase: CJO35_10410.
* trans-Tetradec-2-enoyl-CoA <=> (S)-3-Hydroxytetradecanoyl-CoA. (S)-3-Hydroxytetradecanoyl-CoA <=> trans-Tetradec-2-enoyl-CoA + H2O (R04740, EC 4.2.1.17). Catalysed by enoyl-CoA hydratase: CJO35_10410.
* 2-trans-Dodecenoyl-CoA <=> (S)-3-Hydroxydodecanoyl-CoA. (S)-3-Hydroxydodecanoyl-CoA <=> 2-trans-Dodecenoyl-CoA + H2O (R04170, EC 4.2.1.17). Catalysed by enoyl-CoA hydratase: CJO35_10410.
* trans-Dec-2-enoyl-CoA <=> (S)-Hydroxydecanoyl-CoA. (S)-Hydroxydecanoyl-CoA <=> trans-Dec-2-enoyl-CoA + H2O (R04744, EC 4.2.1.17). Catalysed by enoyl-CoA hydratase: CJO35_10410.
* trans-Oct-2-enoyl-CoA <=> (S)-3-Hydroxyoctanoyl-CoA. (S)-3-Hydroxyoctanoyl-CoA <=> trans-Oct-2-enoyl-CoA + H2O (R04746, EC 4.2.1.17). Catalysed by enoyl-CoA hydratase: CJO35_10410.
* Crotonoyl-CoA <=> (S)-3-Hydroxybutanoyl-CoA. (S)-3-Hydroxybutanoyl-CoA <=> Crotonoyl-CoA + H2O (R03026, EC 4.2.1.17). Catalysed by enoyl-CoA hydratase: CJO35_10410.
